1_base (AuReMe/MeneVal): pyruvate fermentation to butanol II (engineered)
Organism: an organism or community that the file does not name
3 reactions and 8 genes.

- 2 acetyl-CoA ⇌ CoA + acetoacetyl-CoA in the cytosol. Probable acetyl-CoA acetyltransferase, encoded by (c4792) or (c3441) or (c2887) or (c2767).
- (S)-3-hydroxybutanoyl-CoA + NAD+ ⇌ acetoacetyl-CoA + NADH + H+ in the cytosol. (S)-3-Hydroxybutanoyl-CoA:NAD+ oxidoreductase, encoded by (c2886) or (c4793) or (c2467).
- (S)-3-hydroxybutanoyl-CoA ⇌ H2O + crotonyl-CoA in the cytosol. (S)-3-hydroxybutanoyl-CoA dehydrogenase, encoded by (c2886) or (c5023).